rosmarinic acid biosynthesis I in an organism or community that the file does not name
Subsystem of Prokaryote_Universal (emmamglass/reconstructor), a genome-scale metabolic model of an organism or community that the file does not name. It holds 13 reactions.
The model file names no subsystems; reactions are grouped by the subsystem or pathway that their identifiers have in BiGG, VMH, KEGG or MetaCyc, so a group may be only a fragment of its pathway.

- NADH + H+ + p-hydroxyphenylpyruvate => NAD + (R)-3-(4-Hydroxyphenyl)lactate in the cytosol. (R)-3-(4-hydroxyphenyl)lactate:NAD+ 2-oxidoreductase (EC 1.1.1.110, 1.1.1.222), no gene assigned.
- H+ + p-hydroxyphenylpyruvate + NADH-P-OR-NOP <=> (R)-3-(4-Hydroxyphenyl)lactate + NAD(P)+ in the cytosol. (R)-Aromatic Lactate Dehydrogenase (EC 1.1.1.222, 1.1.1.237), no gene assigned.
- 4-Coumaroyl-CoA + (R)-3-(4-Hydroxyphenyl)lactate <=> CoA + 4-coumaroyl-4'-hydroxyphenyllactate in the cytosol. (R)-3-(4-hydroxyphenyl)lactate acyltransferase, no gene assigned.
- NADPH + O2 + H+ + 4-coumaroyl-4'-hydroxyphenyllactate => H2O + NADP + caffeoyl-4'-hydroxyphenyllactate in the cytosol. RXN-7628, no gene assigned.
- NADPH + O2 + H+ + caffeoyl-4'-hydroxyphenyllactate => H2O + NADP + Rosmarinate in the cytosol. RXN-7629, no gene assigned.
- O2 + Red-NADPH-Hemoprotein-Reductases + caffeoyl-4'-hydroxyphenyllactate <=> H2O + H+ + Rosmarinate + Flavin in the cytosol. rxn43075_c, no gene assigned.
- O2 + Red-NADPH-Hemoprotein-Reductases + 4-coumaroyl-3',4'-dihydroxyphenyllactate <=> H2O + H+ + Rosmarinate + Flavin in the cytosol. rxn45232_c, no gene assigned.
- O2 + Red-NADPH-Hemoprotein-Reductases + 4-coumaroyl-4'-hydroxyphenyllactate <=> H2O + H+ + Flavin + 4-coumaroyl-3',4'-dihydroxyphenyllactate in the cytosol. rxn43346_c, no gene assigned.
- O2 + Red-NADPH-Hemoprotein-Reductases + 4-coumaroyl-4'-hydroxyphenyllactate <=> H2O + H+ + Flavin + caffeoyl-4'-hydroxyphenyllactate in the cytosol. rxn47932_c, no gene assigned.
- NADPH + O2 + H+ + 4-coumaroyl-3',4'-dihydroxyphenyllactate => H2O + NADP + Rosmarinate in the cytosol. RXN-7631, no gene assigned.
- NADPH + O2 + H+ + 4-coumaroyl-4'-hydroxyphenyllactate => H2O + NADP + 4-coumaroyl-3',4'-dihydroxyphenyllactate in the cytosol. RXN-7630, no gene assigned.
- NADPH + O2 + H+ + 4-coumaroyl-4'-hydroxyphenyllactate => H2O + NADP + caffeoyl-4'-hydroxyphenyllactate in the cytosol. RXN-7628, no gene assigned.
- NADPH + H+ + p-hydroxyphenylpyruvate => NADP + (R)-3-(4-Hydroxyphenyl)lactate in the cytosol. (R)-3-(4-hydroxyphenyl)lactate:NADP+ 2-oxidoreductase (EC 1.1.1.222), no gene assigned.